ecMycoModel_max (Blanka-Izso/GECKO): C4 photosynthetic carbon assimilation cycle, NADP-ME type
Organism: Mycobacterium tuberculosis H37Rv
2 reactions.
The model file names no subsystems; reactions are grouped by the subsystem or pathway that their identifiers have in BiGG, VMH, KEGG or MetaCyc, so a group may be only a fragment of its pathway.

Boundary reactions, extracellular space, leaves the system: L-Malate; Pyruvate.